Riboflavin, FMN and FAD metabolism in Bartonella bacilliformis KC583
Subsystem of Bartonella_bacilliformis_KC583_SEED_model (yw595/SEED), a genome-scale metabolic model of Bartonella bacilliformis KC583. It holds 8 reactions and 5 genes.

1. GTP 7,8-8,9-dihydrolase (pyrophosphate-forming) (rxn00300), EC 3.5.4.25
   3 H2O + GTP → PPi + Formate + H+ + 2,5-Diamino-6-(5'-phosphoribosylamino)-4-pyrimidineone  (cytosol)
   Genes: peg.446

2. 2,5-Diamino-6-hydroxy-4-(5-phosphoribosylamino)-pyrimidine (rxn02475), EC 3.5.4.26
   H2O + H+ + 2,5-Diamino-6-(5'-phosphoribosylamino)-4-pyrimidineone → NH3 + 5-Amino-6--5-phosphoribosylaminouracil  (cytosol)
   Genes: peg.311

3. 5-amino-6-(5-phosphoribitylamino)uracil:NADP+ 1'-oxidoreductase (rxn02474), EC 1.1.1.193
   NADP + 5-Amino-6--5-phosphoribitylaminouracil ⇌ NADPH + H+ + 5-Amino-6--5-phosphoribosylaminouracil  (cytosol)
   Genes: peg.311

4. 3,4-Dihydroxy-2-butanone 4-phosphate synthase (rxn05040), EC 4.1.99.12
   D-Ribulose5-phosphate → Formate + H+ + 3-4-dihydroxy-2-butanone4-phosphate  (cytosol)
   Genes: peg.446

5. 6,7-Dimethyl-8-(1-D-ribityl)lumazine:6,7-dimethyl-8-(1-D-ribityl) (rxn03080), EC 2.5.1.78
   4--1-D-Ribitylamino-5-aminouracil + 3-4-dihydroxy-2-butanone4-phosphate ⇌ 2 H2O + Phosphate + H+ + 6-7-Dimethyl-8--1-D-ribityllumazine  (cytosol)
   Genes: peg.313

6. 6,7-Dimethyl-8-(1-D-ribityl)lumazine:6,7-dimethyl-8-(1-D-ribityl) (rxn00048), EC 2.5.1.9
   2 6-7-Dimethyl-8--1-D-ribityllumazine → Riboflavin + 4--1-D-Ribitylamino-5-aminouracil  (cytosol)
   Genes: peg.312

7. ATP:riboflavin 5'-phosphotransferase (rxn00392), EC 2.7.1.26
   ATP + Riboflavin ⇌ ADP + FMN  (cytosol)
   Genes: peg.921

8. ATP:FMN adenylyltransferase (rxn00122), EC 2.7.7.2
   ATP + FMN → PPi + FAD  (cytosol)
   Genes: peg.921

Genes: peg.921, peg.312, peg.446, peg.313, peg.311